Exchange and demand reactions in an organism or community that the file does not name
Subsystem of Mada106 (Talon-Jost/SynCom), a genome-scale metabolic model of an organism or community that the file does not name. It holds 167 reactions.

Boundary reactions, extracellular space, leaves the system: Phosphate; L-Glutamate; D-Glucose; Heme; Zn2+; L-Lysine; L-Aspartate; Sulfate; L-Arginine; L-Glutamine; Ornithine; Choline; D-Ribose; L-Leucine; Galactose; Putrescine; L-Histidine; L-Proline; Co2+; Xylose; L-Valine; L-Threonine; Maltose; Nitrate; L-Arabinose; Ni2+; Spermidine; H2S2O3; L-Isoleucine; Carnitine; BET; crotonobetaine; fe3; H+; Uracil; Cytidine; Uridine; Guanosine; Na+; Citrate; L-Alanine; L-Methionine; L-Cysteine; L-Tyrosine; L-Phenylalanine; L-Serine; NH3; Pyruvate; Glycolate; Acetate; D-Alanine; Arsenite; L-Asparagine; Ca2+; Cd2+; Cu2+; Fe2+; Formate; D-Fructose; GABA; GLUM; GLCN; Glycine; L-Inositol; K+; LACT; L-Lactate; Amylotriose; D-Mannose; Molybdate; Nitrite; Propionate; PPi; Puromycin; L-Rhamnose; D-Serine; L-Tryptophan; D-Galacturonate; Xanthosine; Butyrate; L-Fucose; Cl-; Deoxyguanosine; D-Lactate; Deoxyuridine; Decanoate; ddca; Myristic acid; tetradecenoate; Palmitate; hexadecenoate; ocdca; octadecenoate; Hexanoate; octanoate; Hg2+; Maltotetraose; Mg; TRHL; Sucrose; Succinate; Pb; 4-Hydroxyphenylacetate; D-Arabinose; CoA; Maltoheptaose; Maltodextrin; Nicotinamide; Benzoate; Glycerol; Xylitol; D-Mannitol; CELB; Cytochrome c3+; Ubiquinol-8; Cytochrome c2+; Ubiquinone-8; mql7; Menaquinone 7; methymenaquinol 7; methylmenaquinone 7; Stachyose; Oxalate; beta-Lactose; Lacto-N-biose; Maltotridecaose-e0; H2O; Maltooctaose-e0; Maltohexaose-e0; Maltoundecaose-e0; starch (n=27, 3xalpha1-6, 23xalpha1-4)-e0; starch (n=19, 3xalpha1-6, 15xalpha1-4)-e0; Cellotetraose; Cellulose-e0; Xylan-b-1-4-e0; Glycogen; CO2; O2; 5-Methylthio-D-ribose; Urea; (R)-1,2-Propanediol; 1,2-Propanediol; Acetaldehyde; HCN; DMSO; Methyl sulfide; Ethanol; Formaldehyde; D-Glyceraldehyde; H2O2.
Boundary reactions, extracellular space, leaves the system: H2S; H2; indol; Nitrous oxide; NO; Propanal; (CH3)3NO; MTTL; Methane; CO; Methanol; N2; hn; n-Butanol; Acetone; 1,3-Propanediol.
Boundary reactions, cytosol, leaves the system: p-Cresol.